Vitamin B2 metabolism in Clostridioides difficile CD37
Subsystem of AGORA2 Clostridioides difficile CD37, a genome-scale metabolic model of Clostridioides difficile CD37, version 2.01. It holds 13 reactions and 21 genes.

- D-ribulose 5-phosphate(2-) => 3,4-dihydroxy-2-butanone 4-phosphate + Formate + H+ in the cytosol. 3,4-Dihydroxy-2-butanone-4-phosphate synthase (EC 4.1.99.12), encoded by 1125976.4.3486_6.peg.
- 4-(1-D-Ribitylamino)-5-aminouracil + 3,4-dihydroxy-2-butanone 4-phosphate => 6,7-Dimethyl-8-(1-D-ribityl)lumazine + 2 H2O + phosphate in the cytosol. riboflavin synthase (EC 2.5.1.9), encoded by 1125976.4.3487_8.peg.
- 2 6,7-Dimethyl-8-(1-D-ribityl)lumazine => 4-(1-D-Ribitylamino)-5-aminouracil + Riboflavin in the cytosol. riboflavin synthase (EC 2.5.1.9), encoded by 1125976.4.3485_10.peg.
- ATP + Riboflavin => ADP + FMN + H+ in the cytosol. Riboflavin Kinase (EC 2.7.1.26), encoded by 1125976.4.3631_17_19.peg.
- ATP + FMN + H+ => FAD + Diphosphate in the cytosol. FMN Adenylyltransferase (EC 2.7.7.2), encoded by 1125976.4.3631_17_19.peg.
- FMN + H+ + NADH => Reduced FMN + NAD+ in the cytosol. FMN reductase (EC 1.5.1.29), encoded by WP_016729154.1 or KNZ77_RS08240 [WP_004454488.1] or WP_003434284.1 or WP_009902779.1 or WP_016729107.1.
- 2,5-Diamino-6-(ribosylamino)-4-(3H)-pyrimidinone 5-phosphate + H2O + H+ => 5-Amino-6-(5-phosphoribosylamino)uracil + Ammonium in the cytosol. diaminohydroxyphosphoribosylaminopryrimidine deaminase (25drapp) (EC 3.5.4.26), encoded by 1125976.4.3484_2_5.peg.
- 5-Amino-6-(5-phosphoribosylamino)uracil + H+ + NADPH => 5-Amino-6-(5-phosphoribitylamino)uracil + NADP+ in the cytosol. 5-amino-6-(5-phosphoribosylamino)uracil reductase (EC 1.1.1.193), encoded by 1125976.4.3484_2_5.peg.
- 5-Amino-6-(5-phosphoribitylamino)uracil + H2O => 4-(1-D-Ribitylamino)-5-aminouracil + phosphate in the cytosol. pyrimidine phosphatase (EC 3.1.3.-), no gene assigned.
- GTP + 3 H2O => 2,5-Diamino-6-hydroxy-4-(5-phosphoribosylamino)-pyrimidine + Formate + 2 H+ + Diphosphate in the cytosol. GTP cyclohydrolase II (EC 3.5.4.25), encoded by 1125976.4.3486_6.peg.
- 2,5-Diamino-6-hydroxy-4-(5-phosphoribosylamino)-pyrimidine + H2O + H+ => 5-Amino-6-(5-phosphoribosylamino)uracil + Ammonium in the cytosol. diaminohydroxyphosphoribosylaminopyrimidine deaminase (EC 3.5.4.26), encoded by (MUI_RS0118205 and MUI_RS0118205) or (WP_009896806.1 or MUI_RS0101075 or MUI_RS0101525 or MUI_RS0116705).
- ATP + GTP => AMP + Guanosine 3-diphosphate 5-triphosphate + H+ in the cytosol. GTP diphosphokinase (EC 2.7.6.5), encoded by MUI_RS0107950 or (KNZ77_RS13570 [WP_003422921.1] or MUI_RS0102530 or KNZ77_RS08415 [WP_004454447.1] or KNZ77_RS02330 [WP_003417310.1]).
- H2O + NMN => phosphate + N-Ribosylnicotinamide in the cytosol. 5-Nucleotidase (dTMP) (EC 3.1.3.35, 3.1.3.5, 3.1.3.89), encoded by MUI_RS0115315.